Drug metabolism in Staphylococcus aureus HI049C
Subsystem of AGORA2 Staphylococcus aureus HI049C, a genome-scale metabolic model of Staphylococcus aureus HI049C, version 2.01. It holds 7 reactions and 4 genes.

1. 5-aminosalicylic acid acetylation (AC5ASAe)
   5-Aminosalicylic Acid (Mesalamine) [extracellular space] + Acetyl-CoA [cytosol] → N-Acetyl-5-Aminosalicylic Acid [extracellular space] + Coenzyme A [cytosol]
   Genes: 1157000.3.2672_49.peg

2. Glycerone Phosphate Phosphohydrolase (Fostamatinib) (ALKP_R788e)
   O2 [extracellular space] + R788 (Fostamatinib) [extracellular space] → Carbon dioxide [extracellular space] + proton [cytosol] + hydrogenphosphate [cytosol] + R406 [extracellular space]
   Genes: 1157000.3.2602.peg

3. Chloramphenicol Microbiota nitroreduction (CAP_NR)
   Chloramphenicol + proton + Nicotinamide adenine dinucleotide phosphate - reduced ⇌ Water + Nicotinamide adenine dinucleotide phosphate + Nitrosochloramphenicol  (cytosol)
   Genes: 1157000.3.2497.peg

4. Clonazepam Microbiota nitroreduction (CZP_NR)
   Clonazepam + 3 proton + 3 Nicotinamide adenine dinucleotide phosphate - reduced ⇌ 7-Aminoclonazepam + 2 Water + 3 Nicotinamide adenine dinucleotide phosphate  (cytosol)
   Genes: 1157000.3.2497.peg

5. Cytidine Deaminase (Gemcitabine) (DFDCYTDD)
   Gemcitabine + Water + proton → 2,2-Difluorodeoxyuridine + Ammonium  (cytosol)
   Genes: 1157000.3.1562.peg

6. 5-aminosalicylic acid acetylation (ISNZDAe)
   Acetyl-CoA [cytosol] + Isoniazid [extracellular space] ⇌ N-Acetylisoniazid [extracellular space] + Coenzyme A [cytosol]
   Genes: 1157000.3.2672_49.peg

7. Nitrazepam Microbiota nitroreduction (NZP_NR)
   3 proton + 3 Nicotinamide adenine dinucleotide phosphate - reduced + Nitrazepam, Benzalin, Neozepam ⇌ 7-Amino Nitrozepam + 2 Water + 3 Nicotinamide adenine dinucleotide phosphate  (cytosol)
   Genes: 1157000.3.2497.peg